One subsystem of Path2Models BMID000000142681, a genome-scale metabolic model of Escherichia coli (strain ATCC 33849 / DSM 4235 / NCIB 12045 / K12 / DH1): 31 reactions and 69 genes.
The model assigns no subsystems; reactions are grouped by the KEGG pathway of their KEGG reaction, so a group may be only a fragment of its pathway. Arrows are two-way because the pipeline did not curate directions.

1. D-fructose-1,6-bisphosphate D-glyceraldehyde-3-phosphate-lyase (glycerone-phosphate-forming), EC 4.1.2.13
   D-fructofuranose 1,6-bisphosphate(4-) ⇌ D-glyceraldehyde 3-phosphate + glycerone phosphate  (intracellular)
   Genes: ECDH1ME8569_2031 or ECDH1ME8569_2826 or MetaCyc_GJMW_579_MONOMER or MetaCyc_GJMW_782_MONOMER or MetaCyc_GJMW_1597_MONOMER or MetaCyc_GJMW_1598_MONOMER or MetaCyc_GJMW_1652_MONOMER or MetaCyc_GJMW_1914_MONOMER or MetaCyc_GJMW_2176_MONOMER or MetaCyc_GJMW_4049_MONOMER

2. 2-dehydro-3-deoxy-D-gluconate-6-phosphate D-glyceraldehyde-3-phosphate-lyase, EC 4.1.2.-, 4.1.2.14
   pyruvate + D-glyceraldehyde 3-phosphate ⇌ 2-dehydro-3-deoxy-6-phosphonato-D-gluconate(3-)  (intracellular)
   Genes: ECDH1ME8569_1796 or MetaCyc_GJMW_1836_MONOMER

3. ATP:2-dehydro-3-deoxy-D-gluconate 6-phosphotransferase, EC 2.7.1.45
   H(+) + 2-dehydro-3-deoxy-6-phosphonato-D-gluconate(3-) + ADP ⇌ ATP + 2-dehydro-3-deoxy-D-gluconate  (intracellular)
   Genes: ECDH1ME8569_3405 or MetaCyc_GJMW_189_MONOMER

4. 6-Phospho-D-gluconate hydro-lyase(2-dehydro-3-deoxy-6-phospho-D-gluconate-forming), EC 4.2.1.12
   H2O + 2-dehydro-3-deoxy-6-phosphonato-D-gluconate(3-) ⇌ 6-phosphonatooxy-D-gluconate  (intracellular)
   Genes: ECDH1ME8569_1797 or MetaCyc_GJMW_1378_MONOMER or MetaCyc_GJMW_1835_MONOMER

5. 6-phospho-D-gluconate:NADP+ 2-oxidoreductase (decarboxylating), EC 1.1.1.-, 1.1.1.44
   CO(2) + D-ribulose 5-phosphate(2-) + NADPH ⇌ 6-phosphonatooxy-D-gluconate + NADP(+)  (intracellular)
   Genes: ECDH1ME8569_1965 or MetaCyc_GJMW_1665_MONOMER

6. 6-Phospho-D-glucono-1,5-lactone lactonohydrolase, EC 3.1.1.31
   H2O + 6-O-phosphono-D-glucono-1,5-lactone ⇌ H(+) + 6-phosphonatooxy-D-gluconate  (intracellular)
   Genes: ECDH1ME8569_0720 or MetaCyc_GJMW_2927_MONOMER

7. ATP:D-Gluconate 6-phosphotransferase, EC 2.7.1.12
   H(+) + 6-phosphonatooxy-D-gluconate + ADP ⇌ ATP + D-gluconate  (intracellular)
   Genes: ECDH1ME8569_3314 or ECDH1ME8569_4122 or MetaCyc_GJMW_280_MONOMER or MetaCyc_GJMW_3811_MONOMER

8. D-gluconate:NADP+ 2-oxidoreductase, EC 1.1.1.215
   H(+) + 2-dehydro-D-gluconate + NADPH ⇌ D-gluconate + NADP(+)  (intracellular)
   Genes: ECDH1ME8569_3432

9. D-Gluconate:(acceptor) 2-oxidoreductase, EC 1.1.99.3
   H(+) + D-gluconate + FAD ⇌ H(+) + FADH2 + 2-dehydro-D-gluconate  (intracellular)
   Genes: ECDH1ME8569_3432

10. D-Glucono-1,5-lactone lactonohydrolase, EC 3.1.1.17
   H2O + D-glucono-1,5-lactone ⇌ H(+) + D-gluconate  (intracellular)

11. D-glucose-6-phosphate:NADP+ 1-oxidoreductase, EC 1.1.1.49
   H(+) + 6-O-phosphono-D-glucono-1,5-lactone + NADPH ⇌ NADP(+) + beta-D-glucose 6-phosphate(2-)  (intracellular)
   Genes: ECDH1ME8569_1798 or MetaCyc_GJMW_1834_MONOMER

12. alpha-D-Glucose 6-phosphate ketol-isomerase, EC 5.1.3.15, 5.3.1.9
   alpha-D-glucose 6-phosphate(2-) ⇌ beta-D-glucose 6-phosphate(2-)  (intracellular)
   Genes: ECDH1ME8569_3881 or ECDH1ME8569_1724

13. 2-deoxy-D-ribose-5-phosphate acetaldehyde-lyase (D-glyceraldehyde-3-phosphate-forming), EC 4.1.2.4
   D-glyceraldehyde 3-phosphate + acetaldehyde ⇌ 2-deoxy-D-ribofuranose 5-phosphate(2-)  (intracellular)
   Genes: ECDH1ME8569_4237 or MetaCyc_GJMW_3695_MONOMER

14. R02750, EC 2.7.1.15
   H(+) + 2-deoxy-D-ribofuranose 5-phosphate(2-) + ADP ⇌ ATP + Deoxyribose  (intracellular)
   Genes: ECDH1ME8569_3640

15. 2-deoxy-D-ribose 1-phosphate 1,5-phosphomutase, EC 5.4.2.7
   2-deoxy-alpha-D-ribose 1-phosphate(2-) ⇌ 2-deoxy-D-ribofuranose 5-phosphate(2-)  (intracellular)
   Genes: ECDH1ME8569_4239 or MetaCyc_GJMW_335_MONOMER or MetaCyc_GJMW_3693_MONOMER

16. Sedoheptulose-7-phosphate:D-glyceraldehyde-3-phosphate glycolaldehyde transferase, EC 2.2.1.1
   sedoheptulose 7-phosphate(2-) + D-glyceraldehyde 3-phosphate ⇌ D-xylulose 5-phosphate(2-) + D-ribose 5-phosphate  (intracellular)
   Genes: ECDH1ME8569_2390 or ECDH1ME8569_2835 or MetaCyc_GJMW_773_MONOMER or MetaCyc_GJMW_1234_MONOMER

17. ATP:D-ribose-5-phosphate diphosphotransferase, EC 2.7.6.1
   H(+) + AMP + 5-phosphoribosyl diphosphate ⇌ ATP + D-ribose 5-phosphate  (intracellular)
   Genes: ECDH1ME8569_1146 or MetaCyc_GJMW_2489_MONOMER

18. D-Ribose 1,5-phosphomutase, EC 5.4.2.2, 5.4.2.7
   alpha-D-ribose 1-phosphate(2-) ⇌ D-ribose 5-phosphate  (intracellular)
   Genes: ECDH1ME8569_4239 or ECDH1ME8569_0646 or MetaCyc_GJMW_335_MONOMER or MetaCyc_GJMW_3693_MONOMER

19. ATP:D-ribose 5-phosphotransferase, EC 2.7.1.15
   H(+) + ADP + D-ribose 5-phosphate ⇌ ATP + beta-D-ribose  (intracellular)
   Genes: ECDH1ME8569_3640

20. D-ribose-5-phosphate aldose-ketose-isomerase, EC 5.3.1.20, 5.3.1.6
   D-ribulose 5-phosphate(2-) ⇌ D-ribose 5-phosphate  (intracellular)
   Genes: ECDH1ME8569_2815 or ECDH1ME8569_3949 or MetaCyc_GJMW_793_MONOMER

21. D-Ribulose-5-phosphate 3-epimerase, EC 5.1.3.1
   D-xylulose 5-phosphate(2-) ⇌ D-ribulose 5-phosphate(2-)  (intracellular)
   Genes: ECDH1ME8569_3265 or MetaCyc_GJMW_329_MONOMER or MetaCyc_GJMW_1086_MONOMER or MetaCyc_GJMW_1720_MONOMER or MetaCyc_GJMW_3780_MONOMER or MetaCyc_GJMW_3992_MONOMER

22. D-Fructose 6-phosphate:D-glyceraldehyde-3-phosphate glycolaldehyde transferase, EC 2.2.1.1
   D-xylulose 5-phosphate(2-) + D-erythrose 4-phosphate(2-) ⇌ D-glyceraldehyde 3-phosphate + beta-D-fructofuranose 6-phosphate(2-)  (intracellular)
   Genes: ECDH1ME8569_2390 or ECDH1ME8569_2835 or MetaCyc_GJMW_773_MONOMER or MetaCyc_GJMW_1234_MONOMER

23. sedoheptulose-7-phosphate:D-glyceraldehyde-3-phosphate glyceronetransferase, EC 2.2.1.2
   D-erythrose 4-phosphate(2-) + beta-D-fructofuranose 6-phosphate(2-) ⇌ sedoheptulose 7-phosphate(2-) + D-glyceraldehyde 3-phosphate  (intracellular)
   Genes: ECDH1ME8569_0008 or ECDH1ME8569_2389 or MetaCyc_GJMW_1235_MONOMER or MetaCyc_GJMW_2869_MONOMER or MetaCyc_GJMW_3666_MONOMER or MetaCyc_GJMW_4137_MONOMER

24. ATP:D-fructose-6-phosphate 1-phosphotransferase, EC 2.7.1.11
   H(+) + D-fructofuranose 1,6-bisphosphate(4-) + ADP ⇌ ATP + beta-D-fructofuranose 6-phosphate(2-)  (intracellular)
   Genes: ECDH1ME8569_1667 or ECDH1ME8569_3785 or ECDH1ME8569_3794 or ECDH1ME8569_4088 or MetaCyc_GJMW_4167_MONOMER

25. D-Fructose-1,6-bisphosphate 1-phosphohydrolase, EC 3.1.3.11
   H2O + D-fructofuranose 1,6-bisphosphate(4-) ⇌ beta-D-fructofuranose 6-phosphate(2-) + phosphate  (intracellular)
   Genes: ECDH1ME8569_3794 or ECDH1ME8569_4088 or ECDH1ME8569_1667 or ECDH1ME8569_3785 or MetaCyc_GJMW_777_MONOMER or MetaCyc_GJMW_4158_MONOMER

26. alpha-D-Glucose 6-phosphate ketol-isomerase, EC 5.3.1.9
   beta-D-fructofuranose 6-phosphate(2-) ⇌ alpha-D-glucose 6-phosphate(2-)  (intracellular)
   Genes: ECDH1ME8569_3881 or MetaCyc_GJMW_4058_MONOMER

27. ADP:D-fructose-6-phosphate 1-phosphotransferase, EC 2.7.1.146
   H(+) + AMP + D-fructofuranose 1,6-bisphosphate(4-) ⇌ ADP + beta-D-fructofuranose 6-phosphate(2-)  (intracellular)
   Genes: ECDH1ME8569_1667 or ECDH1ME8569_3785 or ECDH1ME8569_3794 or ECDH1ME8569_4088

28. ATP:ribose-1,5-bisphosphate phosphotransferase, EC 2.7.4.23
   5-phosphoribosyl diphosphate + ADP ⇌ ATP + alpha-D-ribose 1,5-bisphosphate  (intracellular)
   Genes: ECDH1ME8569_3953

29. D-glucose:ubiquinone oxidoreductase, EC 1.1.5.2
   D-glucono-1,5-lactone + Ubiquinol ⇌ D-glucopyranose + Ubiquinone  (intracellular)
   Genes: ECDH1ME8569_0118

30. D-glucose:acceptor 1-oxidoreductase, EC 1.1.99.10, 1.1.99.35
   AH2 + D-glucono-1,5-lactone ⇌ D-glucopyranose + an oxidized electron acceptor  (intracellular)
   Genes: ECDH1ME8569_0118

31. ATP:(R)-glycerate 2-phosphotransferase, EC 2.7.1.165, 2.7.1.31
   H(+) + 2-phospho-D-glycerate + ADP ⇌ D-glycerate + ATP  (intracellular)
   Genes: MetaCyc_GJMW_592_MONOMER

Genes: ECDH1ME8569_2031, ECDH1ME8569_2826, MetaCyc_GJMW_579_MONOMER, MetaCyc_GJMW_782_MONOMER, MetaCyc_GJMW_1597_MONOMER, MetaCyc_GJMW_1598_MONOMER, MetaCyc_GJMW_1652_MONOMER, MetaCyc_GJMW_1914_MONOMER, MetaCyc_GJMW_2176_MONOMER, MetaCyc_GJMW_4049_MONOMER, ECDH1ME8569_1667, ECDH1ME8569_3785, ECDH1ME8569_3794, ECDH1ME8569_4088, MetaCyc_GJMW_4167_MONOMER, MetaCyc_GJMW_777_MONOMER, MetaCyc_GJMW_4158_MONOMER, ECDH1ME8569_3881, MetaCyc_GJMW_4058_MONOMER, ECDH1ME8569_1724, ECDH1ME8569_3953, ECDH1ME8569_1796, MetaCyc_GJMW_1836_MONOMER, ECDH1ME8569_3640, ECDH1ME8569_4239, MetaCyc_GJMW_335_MONOMER, MetaCyc_GJMW_3693_MONOMER, ECDH1ME8569_4237, MetaCyc_GJMW_3695_MONOMER, ECDH1ME8569_1146, MetaCyc_GJMW_2489_MONOMER, ECDH1ME8569_0646, ECDH1ME8569_2390, ECDH1ME8569_2835, MetaCyc_GJMW_773_MONOMER, MetaCyc_GJMW_1234_MONOMER, ECDH1ME8569_2815, ECDH1ME8569_3949, MetaCyc_GJMW_793_MONOMER, ECDH1ME8569_3265, MetaCyc_GJMW_329_MONOMER, MetaCyc_GJMW_1086_MONOMER, MetaCyc_GJMW_1720_MONOMER, MetaCyc_GJMW_3780_MONOMER, MetaCyc_GJMW_3992_MONOMER, ECDH1ME8569_1965, MetaCyc_GJMW_1665_MONOMER, ECDH1ME8569_0720, MetaCyc_GJMW_2927_MONOMER, ECDH1ME8569_1798, MetaCyc_GJMW_1834_MONOMER, ECDH1ME8569_3405, MetaCyc_GJMW_189_MONOMER, ECDH1ME8569_1797, MetaCyc_GJMW_1378_MONOMER, MetaCyc_GJMW_1835_MONOMER, ECDH1ME8569_3314, ECDH1ME8569_4122, MetaCyc_GJMW_280_MONOMER, MetaCyc_GJMW_3811_MONOMER, ECDH1ME8569_0118, ECDH1ME8569_0008, ECDH1ME8569_2389, MetaCyc_GJMW_1235_MONOMER, MetaCyc_GJMW_2869_MONOMER, MetaCyc_GJMW_3666_MONOMER, MetaCyc_GJMW_4137_MONOMER, ECDH1ME8569_3432, MetaCyc_GJMW_592_MONOMER

Subsystem: Pentose phosphate pathway